2702.157 (emmamglass/ProbioticsAndWomensHealth): genome-scale metabolic model of Gardnerella vaginalis
File 2702.157.sbml in the GitHub repository emmamglass/ProbioticsAndWomensHealth.

The model has 687 reactions, 724 metabolites and 372 genes. Metabolites by compartment: cytosol 674, extracellular 50.
The model file names no subsystems; reactions are grouped by the subsystem or pathway that their identifiers have in BiGG, VMH, KEGG or MetaCyc, so a group may be only a fragment of its pathway.

Subsystems (reactions, genes):
- Reactions with no subsystem: 78, 38
- Purine metabolism: 68, 53
- Exchange and demand reactions: 51, 0
- Transport: 43, 0
- Pyrimidine metabolism: 37, 34
- Fatty acid biosynthesis: 33, 7
- Cysteine and methionine metabolism: 18, 17
- Glycolysis / Gluconeogenesis: 15, 22
- One carbon pool by folate: 14, 9
- Phenylalanine, tyrosine and tryptophan biosynthesis: 14, 14
- Alanine, aspartate and glutamate metabolism: 13, 16
- Pentose phosphate pathway: 13, 17
- Nicotinate and nicotinamide metabolism: 13, 11
- Glycine, serine and threonine metabolism: 12, 13
- Arginine and proline metabolism: 12, 10
- Folate biosynthesis: 11, 8
- Phenylalanine metabolism: 11, 11
- Terpenoid backbone biosynthesis: 11, 7
- Glycerophospholipid metabolism: 10, 7
- Pantothenate and CoA biosynthesis: 10, 6
- Starch and sucrose metabolism: 9, 15
- Peptidoglycan biosynthesis: 8, 6
- Amino sugar and nucleotide sugar metabolism: 8, 6
- Lysine biosynthesis: 8, 7
- Thiamine metabolism: 7, 5
- Drug metabolism - other enzymes: 6, 5
- Tyrosine metabolism: 6, 4
- Porphyrin and chlorophyll metabolism: 6, 9
- Fructose and mannose metabolism: 5, 5
- Valine, leucine and isoleucine degradation: 5, 3
- Propanoate metabolism: 4, 4
- Selenocompound metabolism: 4, 11
- Pyruvate metabolism: 4, 4
- Glycerolipid metabolism: 4, 6
- Carbon fixation in photosynthetic organisms: 3, 4
- Methane metabolism: 3, 3
- Glyoxylate and dicarboxylate metabolism: 3, 3
- Nitrogen metabolism: 3, 6
- Riboflavin metabolism: 3, 3
- Cyanoamino acid metabolism: 3, 2
- Galactose metabolism: 3, 5
- Valine, leucine and isoleucine biosynthesis: 3, 3
- D-Glutamine and D-glutamate metabolism: 3, 3
- Aminobenzoate degradation: 3, 3
- Streptomycin biosynthesis: 3, 3
- Citrate cycle (TCA cycle): 3, 4
- Fatty Acid Degradation: 2, 2
- D-Alanine metabolism: 2, 4
- Sulfur metabolism: 2, 1
- Aminoacyl-tRNA biosynthesis: 2, 4
- Biotin metabolism: 2, 2
- Tryptophan metabolism: 2, 3
- Taurine and hypotaurine metabolism: 2, 2
- Ubiquinone and other terpenoid-quinone biosynthesis: 2, 3
- molybdenum cofactor biosynthesis: 2, 3
- Chloroalkane and chloroalkene degradation: 2, 3
- Vitamin B6 metabolism: 2, 2
- Glutathione metabolism: 2, 1
- Inositol phosphate metabolism: 2, 1
- Butanoate metabolism: 2, 2
- Naphthalene degradation: 2, 1
- pyoverdine I biosynthesis: 2, 0
- archaetidylserine and archaetidylethanolamine biosynthesis: 2, 0
- Fatty acid elongation: 1, 1
- superpathway of seleno-compound metabolism: 1, 2
- Phenylpropanoid biosynthesis: 1, 2
- Styrene degradation: 1, 2
- Pentose and glucuronate interconversions: 1, 1
- N-Glycan biosynthesis: 1, 2
- Butirosin and neomycin biosynthesis: 1, 1
- Histidine metabolism: 1, 1
- Ascorbate and aldarate metabolism: 1, 4
- Limonene and pinene degradation: 1, 1
- Caprolactam degradation: 1, 1
- Biosynthesis of unsaturated fatty acids: 1, 1
- ribose phosphorylation: 1, 1
- Glycosphingolipid biosynthesis - ganglio series: 1, 1
- Biosynthesis of ansamycins: 1, 2
- Chlorocyclohexane and chlorobenzene degradation: 1, 1
- cyanate degradation: 1, 1
- glycerol degradation V: 1, 1
- enterobacterial common antigen biosynthesis: 1, 1
- Sphingolipid metabolism: 1, 1
- Steroid hormone biosynthesis: 1, 1
- Synthesis and degradation of ketone bodies: 1, 1
- Lysine degradation: 1, 0
- L-methionine biosynthesis IV (archaea): 1, 0
- L-lysine degradation XI (mammalian): 1, 0
- iron reduction and absorption: 1, 0
- L-leucine degradation I: 1, 0
- Carbon fixation pathways in prokaryotes: 1, 0
- superpathway of phospholipid biosynthesis I (bacteria): 1, 0
- L-lysine degradation IX: 1, 0
- poly(ribitol phosphate) wall teichoic acid biosynthesis I (B. subtilis): 1, 0
- orthanilate degradation: 1, 0
- nitrate reduction I (denitrification): 1, 0
- 2-amino-3-carboxymuconate semialdehyde degradation to glutaryl-CoA: 1, 0
- Benzoate degradation: 1, 0
- 4-aminophenol degradation: 1, 0
- 9-decynoate biosynthesis: 1, 0
- nitrite-dependent anaerobic methane oxidation: 1, 0
- Bisphenol degradation: 1, 0
- nitrogen fixation I (ferredoxin): 1, 0
- toluene degradation IV (aerobic) (via catechol): 1, 0
- L-lysine biosynthesis I: 1, 0
- rubber biosynthesis: 1, 0
- reductive TCA cycle I: 1, 0
- Monoterpenoid biosynthesis: 1, 0
- hydrogen production I: 1, 0

Biomass reaction Biomass Reaction: 0.4 Protein biosynthesis + 0.15 RNA transcription + 0.05 DNA replication + 0.05 Lipid + 0.2 Cell Wall polymer + 0.2 Cofactor Pool + 20 H2O + 20 ATP => Biomass + 20 ADP + 20 Phosphate